One subsystem of Armatimonadota (hariszaf/metabolic_toy_model), a genome-scale metabolic model of an organism or community that the file does not name: 5 reactions and 3 genes.
The model file names no subsystems; reactions are grouped by the subsystem or pathway that their identifiers have in BiGG, VMH, KEGG or MetaCyc, so a group may be only a fragment of its pathway.

- ATP + H+ + Cob(I)yrinate diamide → Triphosphate + Adenosyl cobyrinate diamide in the cytosol. ATP:cob(I)yrinic acid-a,c-diamide Cobeta-adenosyltransferase (EC 2.5.1.17), encoded by ENSB:80UbRQNJDGiRvzf.
- ATP + L-Glutamate + tRNA-Glu → PPi + AMP + H+ + L-Glutamyl-tRNA-Glu in the cytosol. L-Glutamate:tRNA(Glu) ligase (AMP-forming) (EC 6.1.1.17, 6.1.1.24), encoded by ENSB:dCFPJXv4PSMjWrO or ENSB:dCFPJXv4PSMjWrO.
- H2O + Heme + Farnesyldiphosphate → PPi + H+ + hemeO in the cytosol. protoheme IX farnesyltransferase (EC 2.5.1.-), encoded by ENSB:eM8Gm2-zIfF84s7.
- ATP + H+ + Cobinamide → Triphosphate + Adenosyl cobinamide in the cytosol. ATP:cobinamide Cobeta-adenosyltransferase (EC 2.5.1.17), encoded by ENSB:80UbRQNJDGiRvzf.
- ATP + Cbl → Calomide + Triphosphate in the cytosol. ATP:cob(I)alamin Co-beta-adenosyltransferase (EC 2.5.1.17), encoded by ENSB:80UbRQNJDGiRvzf.

Genes: ENSB:80UbRQNJDGiRvzf, ENSB:dCFPJXv4PSMjWrO, ENSB:eM8Gm2-zIfF84s7

Subsystem: Porphyrin and chlorophyll metabolism